One subsystem of AGORA2 Blautia nov ERR1022338, a genome-scale metabolic model of Blautia nov ERR1022338, version 2.01: 6 reactions.

1. CODH/Acetyl-CoA synthase (Wood-Ljundahl), EC 2.3.1.169
   CO2 + CoA + Reduced ferredoxin + Methylcorrinoid iron sulfur protein -> Acetyl-CoA + Corrinoid Iron sulfur protein + Oxidized ferredoxin + H2O + H+  (cytosol)

2. Methyltetrahydrofolate:corrinoid/iron-sulfur protein methyltransferase (MeTr), EC 2.1.1.258
   5-Methyltetrahydrofolate + Corrinoid Iron sulfur protein <-> Methylcorrinoid iron sulfur protein + 5,6,7,8-Tetrahydrofolate  (cytosol)

3. Formate Dehydrogenase(Ferredoxin dependent)
   CO2 + Reduced ferredoxin <-> Oxidized ferredoxin + Formate + H+  (cytosol)

4. Ferredoxin NADPH linked hydrogenase
   Reduced ferredoxin + H+ + NADPH <-> Oxidized ferredoxin + 2 Hydrogen + NADP+  (cytosol)

5. Ferredoxin NADH linked hydrogenase
   Reduced ferredoxin + H+ + NADH <-> Oxidized ferredoxin + 2 Hydrogen + NAD+  (cytosol)

6. 5,10-methylenetetrahydrofolate reductase (Ferredoxin) Electron bifurcating, EC 1.5.7.1
   Oxidized ferredoxin + 3 H+ + 5,10-Methylenetetrahydrofolate + 2 NADH <-> 5-Methyltetrahydrofolate + Reduced ferredoxin + 2 NAD+  (cytosol)

Subsystem: Wood-Ljungdahl Pathway